AGORA2 Escherichia coli DEC10A: Propanoate metabolism
Organism: Escherichia coli DEC10A
17 reactions and 31 genes.

1. 2-Hydroxybutyrate:NAD+ Oxidoreductase (2HBO), EC 1.1.1.27
   2-Hydroxybutyrate + NAD+ <-> 2-Oxobutanoate + H+ + NADH  (cytosol)
   Genes: BD17_RS24925

2. 2-Oxobutanoate formate lyase (OBTFL), EC 2.3.1.54
   2-Oxobutanoate + CoA -> Formate + Propanoyl-CoA  (cytosol)
   Genes: (BD17_RS05285 or BD17_RS20370 or BD17_RS25325) or BD17_RS20370

3. Acylyl-CoA reductase (ACOAR)
   H+ + NADPH + acryloyl-CoA(4-) <-> NADP+ + Propanoyl-CoA  (cytosol)
   Genes: WP_001281376.1

4. 2-Methylcitrate Synthase (MCITS), EC 2.3.3.5
   H2O + Oxaloacetate + Propanoyl-CoA -> 2-methylcitrate(3-) + CoA + H+  (cytosol)
   Genes: (WP_001285925.1 or BD17_RS02285) or BD17_RS25465

5. 2-methylcitrate dehydratase (MCITD), EC 4.2.1.79
   2-methylcitrate(3-) -> (Z)-but-2-ene-1,2,3-tricarboxylate + H2O  (cytosol)
   Genes: BD17_RS02290 or WP_001275861.1

6. 2-methylisocitrate dehydratase (MICITD), EC 4.2.1.99
   (Z)-but-2-ene-1,2,3-tricarboxylate + H2O -> (2S,3R)-3-hydroxybutane-1,2,3-tricarboxylate  (cytosol)

7. methylisocitrate lyase (MCITL2), EC 4.1.3.30
   (2S,3R)-3-hydroxybutane-1,2,3-tricarboxylate <-> Pyruvate + Succinate  (cytosol)
   Genes: BD17_RS02280 or WP_000052197.1

8. Malonyl CoA pyruvate carboxytransferase (MALCOAPYRCT)
   Malonyl-CoA + Pyruvate <-> Acetyl-CoA + Oxaloacetate  (cytosol)
   Genes: BD17_RS27080

9. S 2 Methyl 3 oxopropanoyl CoA pyruvate carboxyltransferase (PYRCT)
   (S)-methylmalonyl-CoA(5-) + Pyruvate <-> Oxaloacetate + Propanoyl-CoA  (cytosol)
   Genes: BD17_RS27080

10. Phosphate acetyltransferase (PTA2), EC 2.3.1.8
   phosphate + Propanoyl-CoA -> CoA + Propanoyl phosphate  (cytosol)
   Genes: BD17_RS15730 or BD17_RS15725 or WP_001431503.1

11. Propionate kinase (PPAKr), EC 2.7.2.1
   ADP + Propanoyl phosphate <-> ATP + Propionate  (cytosol)
   Genes: (BD17_RS20375 or BD17_RS15720 or WP_000095707.1) or (WP_001297162.1 or BD17_RS20375) or (WP_001297162.1 or BD17_RS20375)

12. Acetate Coenzyme A Ligase (ADP-Forming) (ACCOAL), EC 6.2.1.13
   ATP + CoA + Propionate -> ADP + phosphate + Propanoyl-CoA  (cytosol)
   Genes: BD17_RS02295 and (BD17_RS25835 or WP_000078239.1)

13. Acetyl Coenzyme A Synthase (Propionate) (ACS2), EC 6.2.1.17
   ATP + CoA + Propionate -> AMP + Propanoyl-CoA + Diphosphate  (cytosol)
   Genes: BD17_RS02295

14. 3-Hydroxypropionate Dehydrogenase (3HPPD), EC 1.1.1.59
   3-hydroxypropionate + NAD+ <-> H+ + 3-oxopropanoate + NADH  (cytosol)
   Genes: BD17_RS10730

15. 3-Oxopropanoate:NADP+ oxidoreductase (decarboxylating, CoA-acetylating) (MMSAD5)
   CoA + 3-oxopropanoate + NADP+ <-> H+ + Malonyl-CoA + NADPH  (cytosol)
   Genes: WP_001289165.1 or BD17_RS22070 or WP_000799956.1

16. Acetoacetyl Coenzyme A:Acetate Coa-Transferase (AACOAT), EC 6.2.1.16
   Acetoacetate + ATP + CoA -> Acetoacetyl-CoA + AMP + Diphosphate  (cytosol)
   Genes: unknown gene and (WP_000758422.1 or BD17_RS12150)

17. Methylmalonyl-CoA mutase (MMM2r), EC 5.4.99.2
   Succinyl-CoA <-> (R)-methylmalonyl-CoA(5-)  (cytosol)
   Genes: WP_000073248.1 or BD17_RS19200

Genes: BD17_RS24925, BD17_RS10730, WP_000758422.1, BD17_RS12150, BD17_RS02295, BD17_RS25835, WP_000078239.1, WP_001281376.1, BD17_RS27080, BD17_RS02290, WP_001275861.1, BD17_RS02280, WP_000052197.1, WP_001285925.1, BD17_RS02285, BD17_RS25465, WP_000073248.1, BD17_RS19200, WP_001289165.1, BD17_RS22070, WP_000799956.1, BD17_RS05285, BD17_RS20370, BD17_RS25325, BD17_RS20375, BD17_RS15720, WP_000095707.1, WP_001297162.1, BD17_RS15730, BD17_RS15725, WP_001431503.1